Purine metabolism - Chlamydia trachomatis D/SotonD1
KEGG pathway ctrd00230
Organism: Chlamydia trachomatis D/SotonD1 (Prokaryotes > Bacteria > Chlamydiota > Chlamydia)
Derived from the reference map by orthology, which does not show that the pathway is active here.
Only part of this genome's gene assignments is listed here.
Class: Metabolism > Nucleotide metabolism

Deoxyribonucleotide biosynthesis, ADP/GDP/CDP/UDP => dATP/dGTP/dCTP/dUTP (module M00053, complete in this genome):
1) ADP => dADP. dADP + Thioredoxin disulfide + H2O <=> Thioredoxin + ADP (R02017, EC 1.17.4.1). Catalysed by ribonucleoside-diphosphate reductase alpha chain: SOTOND1_00886; ribonucleoside-diphosphate reductase beta chain: SOTOND1_00887.
2) dADP <=> dATP. ATP + dADP <=> ADP + dATP (R01137, EC 2.7.4.6). Catalysed by nucleoside-diphosphate kinase: SOTOND1_00532.
3) New starting compound: GDP => dGDP. dGDP + Thioredoxin disulfide + H2O <=> GDP + Thioredoxin (R02019, EC 1.17.4.1). Catalysed by ribonucleoside-diphosphate reductase alpha chain: SOTOND1_00886; ribonucleoside-diphosphate reductase beta chain: SOTOND1_00887.
4) dGDP <=> dGTP. ATP + dGDP <=> ADP + dGTP (R01857, EC 2.7.4.6). Catalysed by nucleoside-diphosphate kinase: SOTOND1_00532.
5) New starting compound: CDP => dCDP. dCDP + Thioredoxin disulfide + H2O <=> Thioredoxin + CDP (R02024, EC 1.17.4.1). Catalysed by ribonucleoside-diphosphate reductase alpha chain: SOTOND1_00886; ribonucleoside-diphosphate reductase beta chain: SOTOND1_00887.
6) dCDP => dCTP. ATP + dCDP <=> ADP + dCTP (R02326, EC 2.7.4.6). Catalysed by nucleoside-diphosphate kinase: SOTOND1_00532.
7) New starting compound: UDP => dUDP. dUDP + Thioredoxin disulfide + H2O <=> Thioredoxin + UDP (R02018, EC 1.17.4.1). Catalysed by ribonucleoside-diphosphate reductase alpha chain: SOTOND1_00886; ribonucleoside-diphosphate reductase beta chain: SOTOND1_00887.
8) dUDP => dUTP. ATP + dUDP <=> ADP + dUTP (R02331, EC 2.7.4.6). Catalysed by nucleoside-diphosphate kinase: SOTOND1_00532.

Adenine ribonucleotide degradation, AMP => Urate (module M00958, partly present):
1) AMP => IMP. Reaction R00181.
2) IMP => Inosine. IMP + H2O <=> Inosine + Orthophosphate (R01126, EC 3.1.3.5). Catalysed by 5'/3'-nucleotidase: SOTOND1_00226.
3) From the substrate of step 1: AMP => Adenosine. AMP + H2O <=> Adenosine + Orthophosphate (R00183, EC 3.1.3.5). Catalysed by 5'/3'-nucleotidase: SOTOND1_00226.
4) Adenosine => Inosine. Adenosine + H2O <=> Inosine + Ammonia (R01560, EC 3.5.4.4). Catalysed by purine-nucleoside/S-methyl-5'-thioadenosine phosphorylase / adenosine deaminase: SOTOND1_00059.
5) Inosine <=> Hypoxanthine. Inosine + Orthophosphate <=> Hypoxanthine + alpha-D-Ribose 1-phosphate (R01863, EC 2.4.2.1). Catalysed by purine-nucleoside/S-methyl-5'-thioadenosine phosphorylase / adenosine deaminase: SOTOND1_00059.
6) Hypoxanthine => Xanthine. Reaction R01768 or R01769.
7) Xanthine => Urate. Reaction R02103 or R02107.

Adenine ribonucleotide biosynthesis, IMP => ADP,ATP (module M00049, partly present):
1) IMP => N6-(1,2-Dicarboxyethyl)-AMP. Reaction R01135.
2) N6-(1,2-Dicarboxyethyl)-AMP => AMP. Reaction R01083.
3) AMP <=> ADP. ATP + AMP <=> 2 ADP (R00127, EC 2.7.4.3). Catalysed by adenylate kinase: SOTOND1_00130.
4) ADP <=> ATP. ATP + NDP <=> ADP + Nucleoside triphosphate (R00331, EC 2.7.4.6). Catalysed by nucleoside-diphosphate kinase: SOTOND1_00532.

Guanine ribonucleotide biosynthesis, IMP => GDP,GTP (module M00050, partly present):
1) IMP => Xanthosine 5'-phosphate. Reaction R01130.
2) Xanthosine 5'-phosphate => GMP. Reaction R01230 or R01231.
3) GMP <=> GDP. ATP + GMP <=> ADP + GDP (R00332, EC 2.7.4.8). Catalysed by guanylate kinase: SOTOND1_00032.
4) GDP <=> GTP. ATP + GDP <=> ADP + GTP (R00330, EC 2.7.4.6). Catalysed by nucleoside-diphosphate kinase: SOTOND1_00532.

Guanine ribonucleotide degradation, GMP => Urate (module M00959, partly present):
1) GMP => Guanosine. GMP + H2O <=> Guanosine + Orthophosphate (R01227, EC 3.1.3.5). Catalysed by 5'/3'-nucleotidase: SOTOND1_00226.
2) Guanosine <=> Guanine. Guanosine + Orthophosphate <=> Guanine + alpha-D-Ribose 1-phosphate (R02147, EC 2.4.2.1). Catalysed by purine-nucleoside/S-methyl-5'-thioadenosine phosphorylase / adenosine deaminase: SOTOND1_00059.
3) Guanine => Xanthine. Reaction R01676.
4) Xanthine => Urate. Reaction R02103 or R02107.

Further reactions:
  AMP => Adenine. AMP + H2O <=> Adenine + D-Ribose 5-phosphate (R00182, EC 3.2.2.4). Catalysed by AMP nucleosidase: SOTOND1_00805.
  dAMP <=> dADP. ATP + dAMP <=> ADP + dADP (R01547, EC 2.7.4.3). Catalysed by adenylate kinase: SOTOND1_00130.
  dAMP <=> Deoxyadenosine. dAMP + H2O <=> Deoxyadenosine + Orthophosphate (R02088, EC 3.1.3.5). Catalysed by 5'/3'-nucleotidase: SOTOND1_00226.
  Adenosine <=> Adenine. Adenosine + Orthophosphate <=> Adenine + alpha-D-Ribose 1-phosphate (R01561, EC 2.4.2.1). Catalysed by purine-nucleoside/S-methyl-5'-thioadenosine phosphorylase / adenosine deaminase: SOTOND1_00059.
  Xanthosine 5'-phosphate => Xanthosine. Xanthosine 5'-phosphate + H2O <=> Xanthosine + Orthophosphate (R02719, EC 3.1.3.5). Catalysed by 5'/3'-nucleotidase: SOTOND1_00226.
  dGTP => dGMP. dGTP + H2O <=> dGMP + Diphosphate (R01855, EC 3.6.1.-). Catalysed by XTP/dITP diphosphohydrolase: SOTOND1_00643.
  dGMP <=> Deoxyguanosine. dGMP + H2O <=> Deoxyguanosine + Orthophosphate (R01968, EC 3.1.3.5). Catalysed by 5'/3'-nucleotidase: SOTOND1_00226.
  dGMP <=> dGDP. ATP + dGMP <=> ADP + dGDP (R02090, EC 2.7.4.8). Catalysed by guanylate kinase: SOTOND1_00032.
  dZMP => dZDP. dZMP + ATP <=> dZDP + ADP (R12852, EC 2.7.4.8). Catalysed by guanylate kinase: SOTOND1_00032.
  dZDP => dZTP. dZDP + ATP <=> dZTP + ADP (R12853, EC 2.7.4.6). Catalysed by nucleoside-diphosphate kinase: SOTOND1_00532.
  IDP <=> ITP. ATP + IDP <=> ADP + ITP (R00722, EC 2.7.4.6). Catalysed by nucleoside-diphosphate kinase: SOTOND1_00532.
  ITP => IMP. ITP + H2O <=> IMP + Diphosphate (R00720, EC 3.6.1.66). Catalysed by XTP/dITP diphosphohydrolase: SOTOND1_00643.
  XTP => Xanthosine 5'-phosphate. XTP + H2O <=> Xanthosine 5'-phosphate + Diphosphate (R02720, EC 3.6.1.66). Catalysed by XTP/dITP diphosphohydrolase: SOTOND1_00643.
  dIDP <=> dITP. ATP + dIDP <=> ADP + dITP (R03530, EC 2.7.4.6). Catalysed by nucleoside-diphosphate kinase: SOTOND1_00532.
  dITP => 2'-Deoxyinosine 5'-phosphate. dITP + H2O <=> 2'-Deoxyinosine 5'-phosphate + Diphosphate (R03531, EC 3.6.1.66). Catalysed by XTP/dITP diphosphohydrolase: SOTOND1_00643.
  3'-AMP => Adenosine. 3'-AMP + H2O <=> Adenosine + Orthophosphate (R01562, EC 3.1.3.6). Catalysed by 5'/3'-nucleotidase: SOTOND1_00226.
  Guanosine 3'-phosphate => Guanosine. Guanosine 3'-phosphate + H2O <=> Guanosine + Orthophosphate (R02148, EC 3.1.3.6). Catalysed by 5'/3'-nucleotidase: SOTOND1_00226.

Modules complete in this genome:
  Deoxyribonucleotide biosynthesis, ADP/GDP/CDP/UDP => dATP/dGTP/dCTP/dUTP (M00053)
